Reactions with no subsystem in an organism or community that the file does not name (part 2 of 2)
Subsystem of bin25.mdl (vicru93/Community-scale-metabolic-modelling-in-AD), a genome-scale metabolic model of an organism or community that the file does not name. It holds 80 reactions and 286 genes.

- H2O + Ala-Leu => L-Alanine + L-Leucine in the cytosol. aminopeptidase (EC 3.4.13.18), encoded by (bin25_SPAdes_re-assembly_contigs.fa_assembly.RAST.CDS.1377 and bin25_SPAdes_re-assembly_contigs.fa_assembly.RAST.CDS.1377_mRNA) or (bin25_SPAdes_re-assembly_contigs.fa_assembly.RAST.CDS.2085 and bin25_SPAdes_re-assembly_contigs.fa_assembly.RAST.CDS.2085_mRNA) or bin25_SPAdes_re-assembly_contigs.fa_assembly.RAST.CDS.1971 or bin25_SPAdes_re-assembly_contigs.fa_assembly.RAST.CDS.1971.
- H2O + NH3 + Acetylphosphate + trdox => Phosphate + Glycine + H+ + trdrd in the cytosol. acetyl-phosphate ammonia:thioredoxin disulfide oxidoreductase(glycine-forming) (EC 1.21.4.2), encoded by bin25_SPAdes_re-assembly_contigs.fa_assembly.RAST.CDS.1152 and bin25_SPAdes_re-assembly_contigs.fa_assembly.RAST.CDS.2051 and bin25_SPAdes_re-assembly_contigs.fa_assembly.RAST.CDS.1149 and bin25_SPAdes_re-assembly_contigs.fa_assembly.RAST.CDS.2048 and bin25_SPAdes_re-assembly_contigs.fa_assembly.RAST.CDS.1148 and bin25_SPAdes_re-assembly_contigs.fa_assembly.RAST.CDS.2052.
- H2O + trdox + Peptide-L-methionine <=> trdrd + Peptide-L-methionine (R)-S-oxide in the cytosol. peptide-methionine:thioredoxin-disulfide S-oxidoreductase (EC 1.8.4.12), encoded by bin25_SPAdes_re-assembly_contigs.fa_assembly.RAST.CDS.2251.
- ATP + CoA + fa12 => PPi + AMP + fa12coa in the cytosol. FACOAL170(anteiso) (EC 6.2.1.3), encoded by bin25_SPAdes_re-assembly_contigs.fa_assembly.RAST.CDS.1124 and bin25_SPAdes_re-assembly_contigs.fa_assembly.RAST.CDS.875 and bin25_SPAdes_re-assembly_contigs.fa_assembly.RAST.CDS.1124_mRNA and bin25_SPAdes_re-assembly_contigs.fa_assembly.RAST.CDS.497_mRNA and bin25_SPAdes_re-assembly_contigs.fa_assembly.RAST.CDS.493 and bin25_SPAdes_re-assembly_contigs.fa_assembly.RAST.CDS.493_mRNA and bin25_SPAdes_re-assembly_contigs.fa_assembly.RAST.CDS.1608_mRNA and bin25_SPAdes_re-assembly_contigs.fa_assembly.RAST.CDS.875_mRNA and bin25_SPAdes_re-assembly_contigs.fa_assembly.RAST.CDS.1709 and bin25_SPAdes_re-assembly_contigs.fa_assembly.RAST.CDS.1247 and bin25_SPAdes_re-assembly_contigs.fa_assembly.RAST.CDS.2255_mRNA and bin25_SPAdes_re-assembly_contigs.fa_assembly.RAST.CDS.1608 and bin25_SPAdes_re-assembly_contigs.fa_assembly.RAST.CDS.1247_mRNA and bin25_SPAdes_re-assembly_contigs.fa_assembly.RAST.CDS.497 and bin25_SPAdes_re-assembly_contigs.fa_assembly.RAST.CDS.1208 and bin25_SPAdes_re-assembly_contigs.fa_assembly.RAST.CDS.2304_mRNA and bin25_SPAdes_re-assembly_contigs.fa_assembly.RAST.CDS.1595_mRNA and bin25_SPAdes_re-assembly_contigs.fa_assembly.RAST.CDS.2304 and bin25_SPAdes_re-assembly_contigs.fa_assembly.RAST.CDS.1208_mRNA and bin25_SPAdes_re-assembly_contigs.fa_assembly.RAST.CDS.2150 and bin25_SPAdes_re-assembly_contigs.fa_assembly.RAST.CDS.1738 and bin25_SPAdes_re-assembly_contigs.fa_assembly.RAST.CDS.1026 and bin25_SPAdes_re-assembly_contigs.fa_assembly.RAST.CDS.2255 and bin25_SPAdes_re-assembly_contigs.fa_assembly.RAST.CDS.2319_mRNA and bin25_SPAdes_re-assembly_contigs.fa_assembly.RAST.CDS.1595 and bin25_SPAdes_re-assembly_contigs.fa_assembly.RAST.CDS.2150_mRNA and bin25_SPAdes_re-assembly_contigs.fa_assembly.RAST.CDS.1738_mRNA and bin25_SPAdes_re-assembly_contigs.fa_assembly.RAST.CDS.1653_mRNA and bin25_SPAdes_re-assembly_contigs.fa_assembly.RAST.CDS.1709_mRNA and bin25_SPAdes_re-assembly_contigs.fa_assembly.RAST.CDS.2319 and bin25_SPAdes_re-assembly_contigs.fa_assembly.RAST.CDS.1653.
- CTP + 1,2-dianteisopentadecanoyl-sn-glycerol 3-phosphate => PPi + H+ + CDP-1,2-dianteisopentadecanoylglycerol in the cytosol. anteisopentadecanoyl-phosphatidate cytidylyltransferase (EC 2.7.7.41), encoded by bin25_SPAdes_re-assembly_contigs.fa_assembly.RAST.CDS.601_mRNA and bin25_SPAdes_re-assembly_contigs.fa_assembly.RAST.CDS.601.
- L-Serine + CDP-1,2-dianteisopentadecanoylglycerol => CMP + 2 H+ + Dianteisopentadecanoylphosphatidylserine in the cytosol. anteisopentadecanoyl-CDPdiacylglycerol-serine O-phosphatidyltransferase (EC 2.7.8.8), encoded by bin25_SPAdes_re-assembly_contigs.fa_assembly.RAST.CDS.1539_mRNA and bin25_SPAdes_re-assembly_contigs.fa_assembly.RAST.CDS.1539.
- 2 H+ + Dianteisopentadecanoylphosphatidylserine => CO2 + Dianteisopentadecanoylphosphatidylethanolamine in the cytosol. anteisopentadecanoyl-phosphatidylserine decarboxylase (EC 4.1.1.65), encoded by bin25_SPAdes_re-assembly_contigs.fa_assembly.RAST.CDS.1540_mRNA and bin25_SPAdes_re-assembly_contigs.fa_assembly.RAST.CDS.1540.
- NADH + H+ + (2E)-Decenoyl-CoA => NAD + Decanoyl-CoA in the cytosol. acyl-CoA dehydrogenase (decanoyl-CoA), encoded by bin25_SPAdes_re-assembly_contigs.fa_assembly.RAST.CDS.1903_mRNA and bin25_SPAdes_re-assembly_contigs.fa_assembly.RAST.CDS.946_mRNA and bin25_SPAdes_re-assembly_contigs.fa_assembly.RAST.CDS.946 and bin25_SPAdes_re-assembly_contigs.fa_assembly.RAST.CDS.1273_mRNA and bin25_SPAdes_re-assembly_contigs.fa_assembly.RAST.CDS.1273 and bin25_SPAdes_re-assembly_contigs.fa_assembly.RAST.CDS.1903.
- CTP + 1,2-dianteisoheptadecanoyl-sn-glycerol 3-phosphate => PPi + H+ + CDP-1,2-dianteisoheptadecanoylglycerol in the cytosol. anteisoheptadecanoyl-phosphatidate cytidylyltransferase (EC 2.7.7.41), encoded by bin25_SPAdes_re-assembly_contigs.fa_assembly.RAST.CDS.601_mRNA and bin25_SPAdes_re-assembly_contigs.fa_assembly.RAST.CDS.601.
- L-Serine + CDP-1,2-dianteisoheptadecanoylglycerol => CMP + 2 H+ + Dianteisoheptadecanoylphosphatidylserine in the cytosol. anteisoheptadecanoyl-CDPdiacylglycerol-serine O-phosphatidyltransferase (EC 2.7.8.8), encoded by bin25_SPAdes_re-assembly_contigs.fa_assembly.RAST.CDS.1539_mRNA and bin25_SPAdes_re-assembly_contigs.fa_assembly.RAST.CDS.1539.
- 2 H+ + Dianteisoheptadecanoylphosphatidylserine => CO2 + Dianteisoheptadecanoylphosphatidylethanolamine in the cytosol. anteisoheptadecanoyl-phosphatidylserine decarboxylase (EC 4.1.1.65), encoded by bin25_SPAdes_re-assembly_contigs.fa_assembly.RAST.CDS.1540_mRNA and bin25_SPAdes_re-assembly_contigs.fa_assembly.RAST.CDS.1540.
- 0.516638 dATP + 0.516638 dGTP + 0.516638 dCTP + 0.516638 TTP => DNA + 2.06655 PPi in the cytosol. DNA synthesis, encoded by bin25_SPAdes_re-assembly_contigs.fa_assembly.RAST.CDS.914_mRNA and bin25_SPAdes_re-assembly_contigs.fa_assembly.RAST.CDS.579 and bin25_SPAdes_re-assembly_contigs.fa_assembly.RAST.CDS.674 and bin25_SPAdes_re-assembly_contigs.fa_assembly.RAST.CDS.594 and bin25_SPAdes_re-assembly_contigs.fa_assembly.RAST.CDS.594_mRNA and bin25_SPAdes_re-assembly_contigs.fa_assembly.RAST.CDS.579_mRNA and bin25_SPAdes_re-assembly_contigs.fa_assembly.RAST.CDS.217_mRNA and bin25_SPAdes_re-assembly_contigs.fa_assembly.RAST.CDS.674_mRNA and bin25_SPAdes_re-assembly_contigs.fa_assembly.RAST.CDS.914 and bin25_SPAdes_re-assembly_contigs.fa_assembly.RAST.CDS.670_mRNA and bin25_SPAdes_re-assembly_contigs.fa_assembly.RAST.CDS.735 and bin25_SPAdes_re-assembly_contigs.fa_assembly.RAST.CDS.1923_mRNA and bin25_SPAdes_re-assembly_contigs.fa_assembly.RAST.CDS.218_mRNA and bin25_SPAdes_re-assembly_contigs.fa_assembly.RAST.CDS.218 and bin25_SPAdes_re-assembly_contigs.fa_assembly.RAST.CDS.638_mRNA and bin25_SPAdes_re-assembly_contigs.fa_assembly.RAST.CDS.671 and bin25_SPAdes_re-assembly_contigs.fa_assembly.RAST.CDS.318 and bin25_SPAdes_re-assembly_contigs.fa_assembly.RAST.CDS.612 and bin25_SPAdes_re-assembly_contigs.fa_assembly.RAST.CDS.612_mRNA and bin25_SPAdes_re-assembly_contigs.fa_assembly.RAST.CDS.670 and bin25_SPAdes_re-assembly_contigs.fa_assembly.RAST.CDS.85_mRNA and bin25_SPAdes_re-assembly_contigs.fa_assembly.RAST.CDS.217 and bin25_SPAdes_re-assembly_contigs.fa_assembly.RAST.CDS.675 and bin25_SPAdes_re-assembly_contigs.fa_assembly.RAST.CDS.85 and bin25_SPAdes_re-assembly_contigs.fa_assembly.RAST.CDS.1923 and bin25_SPAdes_re-assembly_contigs.fa_assembly.RAST.CDS.671_mRNA and bin25_SPAdes_re-assembly_contigs.fa_assembly.RAST.CDS.1329 and bin25_SPAdes_re-assembly_contigs.fa_assembly.RAST.CDS.1329_mRNA and bin25_SPAdes_re-assembly_contigs.fa_assembly.RAST.CDS.318_mRNA and bin25_SPAdes_re-assembly_contigs.fa_assembly.RAST.CDS.735_mRNA and bin25_SPAdes_re-assembly_contigs.fa_assembly.RAST.CDS.675_mRNA and bin25_SPAdes_re-assembly_contigs.fa_assembly.RAST.CDS.638.
- ATP + CoA + fa1 => PPi + AMP + fa1coa in the cytosol. FACOAL140(ISO) (EC 6.2.1.3), encoded by bin25_SPAdes_re-assembly_contigs.fa_assembly.RAST.CDS.1124 and bin25_SPAdes_re-assembly_contigs.fa_assembly.RAST.CDS.875 and bin25_SPAdes_re-assembly_contigs.fa_assembly.RAST.CDS.1124_mRNA and bin25_SPAdes_re-assembly_contigs.fa_assembly.RAST.CDS.497_mRNA and bin25_SPAdes_re-assembly_contigs.fa_assembly.RAST.CDS.493 and bin25_SPAdes_re-assembly_contigs.fa_assembly.RAST.CDS.493_mRNA and bin25_SPAdes_re-assembly_contigs.fa_assembly.RAST.CDS.1608_mRNA and bin25_SPAdes_re-assembly_contigs.fa_assembly.RAST.CDS.875_mRNA and bin25_SPAdes_re-assembly_contigs.fa_assembly.RAST.CDS.1709 and bin25_SPAdes_re-assembly_contigs.fa_assembly.RAST.CDS.1247 and bin25_SPAdes_re-assembly_contigs.fa_assembly.RAST.CDS.2255_mRNA and bin25_SPAdes_re-assembly_contigs.fa_assembly.RAST.CDS.1608 and bin25_SPAdes_re-assembly_contigs.fa_assembly.RAST.CDS.1247_mRNA and bin25_SPAdes_re-assembly_contigs.fa_assembly.RAST.CDS.497 and bin25_SPAdes_re-assembly_contigs.fa_assembly.RAST.CDS.1208 and bin25_SPAdes_re-assembly_contigs.fa_assembly.RAST.CDS.2304_mRNA and bin25_SPAdes_re-assembly_contigs.fa_assembly.RAST.CDS.1595_mRNA and bin25_SPAdes_re-assembly_contigs.fa_assembly.RAST.CDS.2304 and bin25_SPAdes_re-assembly_contigs.fa_assembly.RAST.CDS.1208_mRNA and bin25_SPAdes_re-assembly_contigs.fa_assembly.RAST.CDS.2150 and bin25_SPAdes_re-assembly_contigs.fa_assembly.RAST.CDS.1738 and bin25_SPAdes_re-assembly_contigs.fa_assembly.RAST.CDS.1026 and bin25_SPAdes_re-assembly_contigs.fa_assembly.RAST.CDS.2255 and bin25_SPAdes_re-assembly_contigs.fa_assembly.RAST.CDS.2319_mRNA and bin25_SPAdes_re-assembly_contigs.fa_assembly.RAST.CDS.1595 and bin25_SPAdes_re-assembly_contigs.fa_assembly.RAST.CDS.2150_mRNA and bin25_SPAdes_re-assembly_contigs.fa_assembly.RAST.CDS.1738_mRNA and bin25_SPAdes_re-assembly_contigs.fa_assembly.RAST.CDS.1653_mRNA and bin25_SPAdes_re-assembly_contigs.fa_assembly.RAST.CDS.1709_mRNA and bin25_SPAdes_re-assembly_contigs.fa_assembly.RAST.CDS.2319 and bin25_SPAdes_re-assembly_contigs.fa_assembly.RAST.CDS.1653.
- ATP + CoA + fa11 => PPi + AMP + fa11coa in the cytosol. FACOAL170(ISO) (EC 6.2.1.3), encoded by bin25_SPAdes_re-assembly_contigs.fa_assembly.RAST.CDS.1124 and bin25_SPAdes_re-assembly_contigs.fa_assembly.RAST.CDS.875 and bin25_SPAdes_re-assembly_contigs.fa_assembly.RAST.CDS.1124_mRNA and bin25_SPAdes_re-assembly_contigs.fa_assembly.RAST.CDS.497_mRNA and bin25_SPAdes_re-assembly_contigs.fa_assembly.RAST.CDS.493 and bin25_SPAdes_re-assembly_contigs.fa_assembly.RAST.CDS.493_mRNA and bin25_SPAdes_re-assembly_contigs.fa_assembly.RAST.CDS.1608_mRNA and bin25_SPAdes_re-assembly_contigs.fa_assembly.RAST.CDS.875_mRNA and bin25_SPAdes_re-assembly_contigs.fa_assembly.RAST.CDS.1709 and bin25_SPAdes_re-assembly_contigs.fa_assembly.RAST.CDS.1247 and bin25_SPAdes_re-assembly_contigs.fa_assembly.RAST.CDS.2255_mRNA and bin25_SPAdes_re-assembly_contigs.fa_assembly.RAST.CDS.1608 and bin25_SPAdes_re-assembly_contigs.fa_assembly.RAST.CDS.1247_mRNA and bin25_SPAdes_re-assembly_contigs.fa_assembly.RAST.CDS.497 and bin25_SPAdes_re-assembly_contigs.fa_assembly.RAST.CDS.1208 and bin25_SPAdes_re-assembly_contigs.fa_assembly.RAST.CDS.2304_mRNA and bin25_SPAdes_re-assembly_contigs.fa_assembly.RAST.CDS.1595_mRNA and bin25_SPAdes_re-assembly_contigs.fa_assembly.RAST.CDS.2304 and bin25_SPAdes_re-assembly_contigs.fa_assembly.RAST.CDS.1208_mRNA and bin25_SPAdes_re-assembly_contigs.fa_assembly.RAST.CDS.2150 and bin25_SPAdes_re-assembly_contigs.fa_assembly.RAST.CDS.1738 and bin25_SPAdes_re-assembly_contigs.fa_assembly.RAST.CDS.1026 and bin25_SPAdes_re-assembly_contigs.fa_assembly.RAST.CDS.2255 and bin25_SPAdes_re-assembly_contigs.fa_assembly.RAST.CDS.2319_mRNA and bin25_SPAdes_re-assembly_contigs.fa_assembly.RAST.CDS.1595 and bin25_SPAdes_re-assembly_contigs.fa_assembly.RAST.CDS.2150_mRNA and bin25_SPAdes_re-assembly_contigs.fa_assembly.RAST.CDS.1738_mRNA and bin25_SPAdes_re-assembly_contigs.fa_assembly.RAST.CDS.1653_mRNA and bin25_SPAdes_re-assembly_contigs.fa_assembly.RAST.CDS.1709_mRNA and bin25_SPAdes_re-assembly_contigs.fa_assembly.RAST.CDS.2319 and bin25_SPAdes_re-assembly_contigs.fa_assembly.RAST.CDS.1653.
- ATP + CoA + fa3 => PPi + AMP + fa3coa in the cytosol. FACOAL150(ISO) (EC 6.2.1.3), encoded by bin25_SPAdes_re-assembly_contigs.fa_assembly.RAST.CDS.1124 and bin25_SPAdes_re-assembly_contigs.fa_assembly.RAST.CDS.875 and bin25_SPAdes_re-assembly_contigs.fa_assembly.RAST.CDS.1124_mRNA and bin25_SPAdes_re-assembly_contigs.fa_assembly.RAST.CDS.497_mRNA and bin25_SPAdes_re-assembly_contigs.fa_assembly.RAST.CDS.493 and bin25_SPAdes_re-assembly_contigs.fa_assembly.RAST.CDS.493_mRNA and bin25_SPAdes_re-assembly_contigs.fa_assembly.RAST.CDS.1608_mRNA and bin25_SPAdes_re-assembly_contigs.fa_assembly.RAST.CDS.875_mRNA and bin25_SPAdes_re-assembly_contigs.fa_assembly.RAST.CDS.1709 and bin25_SPAdes_re-assembly_contigs.fa_assembly.RAST.CDS.1247 and bin25_SPAdes_re-assembly_contigs.fa_assembly.RAST.CDS.2255_mRNA and bin25_SPAdes_re-assembly_contigs.fa_assembly.RAST.CDS.1608 and bin25_SPAdes_re-assembly_contigs.fa_assembly.RAST.CDS.1247_mRNA and bin25_SPAdes_re-assembly_contigs.fa_assembly.RAST.CDS.497 and bin25_SPAdes_re-assembly_contigs.fa_assembly.RAST.CDS.1208 and bin25_SPAdes_re-assembly_contigs.fa_assembly.RAST.CDS.2304_mRNA and bin25_SPAdes_re-assembly_contigs.fa_assembly.RAST.CDS.1595_mRNA and bin25_SPAdes_re-assembly_contigs.fa_assembly.RAST.CDS.2304 and bin25_SPAdes_re-assembly_contigs.fa_assembly.RAST.CDS.1208_mRNA and bin25_SPAdes_re-assembly_contigs.fa_assembly.RAST.CDS.2150 and bin25_SPAdes_re-assembly_contigs.fa_assembly.RAST.CDS.1738 and bin25_SPAdes_re-assembly_contigs.fa_assembly.RAST.CDS.1026 and bin25_SPAdes_re-assembly_contigs.fa_assembly.RAST.CDS.2255 and bin25_SPAdes_re-assembly_contigs.fa_assembly.RAST.CDS.2319_mRNA and bin25_SPAdes_re-assembly_contigs.fa_assembly.RAST.CDS.1595 and bin25_SPAdes_re-assembly_contigs.fa_assembly.RAST.CDS.2150_mRNA and bin25_SPAdes_re-assembly_contigs.fa_assembly.RAST.CDS.1738_mRNA and bin25_SPAdes_re-assembly_contigs.fa_assembly.RAST.CDS.1653_mRNA and bin25_SPAdes_re-assembly_contigs.fa_assembly.RAST.CDS.1709_mRNA and bin25_SPAdes_re-assembly_contigs.fa_assembly.RAST.CDS.2319 and bin25_SPAdes_re-assembly_contigs.fa_assembly.RAST.CDS.1653.
- CTP + 1,2-diisopentadecanoyl-sn-glycerol 3-phosphate => PPi + H+ + CDP-1,2-diisopentadecanoylglycerol in the cytosol. isopentadecanoyl-phosphatidate cytidylyltransferase (EC 2.7.7.41), encoded by bin25_SPAdes_re-assembly_contigs.fa_assembly.RAST.CDS.601_mRNA and bin25_SPAdes_re-assembly_contigs.fa_assembly.RAST.CDS.601.
- L-Serine + CDP-1,2-diisopentadecanoylglycerol => CMP + 2 H+ + Diisopentadecanoylphosphatidylserine in the cytosol. isopentadecanoyl-CDPdiacylglycerol-serine O-phosphatidyltransferase (EC 2.7.8.8), encoded by bin25_SPAdes_re-assembly_contigs.fa_assembly.RAST.CDS.1539_mRNA and bin25_SPAdes_re-assembly_contigs.fa_assembly.RAST.CDS.1539.
- 2 H+ + Diisopentadecanoylphosphatidylserine => CO2 + Diisopentadecanoylphosphatidylethanolamine in the cytosol. isopentadecanoyl-phosphatidylserine decarboxylase (EC 4.1.1.65), encoded by bin25_SPAdes_re-assembly_contigs.fa_assembly.RAST.CDS.1540_mRNA and bin25_SPAdes_re-assembly_contigs.fa_assembly.RAST.CDS.1540.
- 0.524496 ATP + 0.644609 GTP + 0.400378 CTP + 0.432409 UTP => mRNA + 2.00189 PPi in the cytosol. mRNA synthesis, encoded by bin25_SPAdes_re-assembly_contigs.fa_assembly.RAST.CDS.1641 and bin25_SPAdes_re-assembly_contigs.fa_assembly.RAST.CDS.87_mRNA and bin25_SPAdes_re-assembly_contigs.fa_assembly.RAST.CDS.1251_mRNA and bin25_SPAdes_re-assembly_contigs.fa_assembly.RAST.CDS.1251 and bin25_SPAdes_re-assembly_contigs.fa_assembly.RAST.CDS.592 and bin25_SPAdes_re-assembly_contigs.fa_assembly.RAST.CDS.1384_mRNA and bin25_SPAdes_re-assembly_contigs.fa_assembly.RAST.CDS.87 and bin25_SPAdes_re-assembly_contigs.fa_assembly.RAST.CDS.1640_mRNA and bin25_SPAdes_re-assembly_contigs.fa_assembly.RAST.CDS.1640 and bin25_SPAdes_re-assembly_contigs.fa_assembly.RAST.CDS.1384 and bin25_SPAdes_re-assembly_contigs.fa_assembly.RAST.CDS.592_mRNA and bin25_SPAdes_re-assembly_contigs.fa_assembly.RAST.CDS.1641_mRNA.
- NADH + H+ + (2E)-Dodecenoyl-CoA => NAD + Lauroyl-CoA in the cytosol. acyl-CoA dehydrogenase (dodecanoyl-CoA), encoded by bin25_SPAdes_re-assembly_contigs.fa_assembly.RAST.CDS.1903_mRNA and bin25_SPAdes_re-assembly_contigs.fa_assembly.RAST.CDS.946_mRNA and bin25_SPAdes_re-assembly_contigs.fa_assembly.RAST.CDS.946 and bin25_SPAdes_re-assembly_contigs.fa_assembly.RAST.CDS.1273_mRNA and bin25_SPAdes_re-assembly_contigs.fa_assembly.RAST.CDS.1273 and bin25_SPAdes_re-assembly_contigs.fa_assembly.RAST.CDS.1903.
- H2O + Cystathionine => NH3 + Pyruvate + Homocysteine in the cytosol. Cystathionine L-homocysteine-lyase (deaminating) (EC 4.4.1.8), encoded by bin25_SPAdes_re-assembly_contigs.fa_assembly.RAST.CDS.1599_mRNA and bin25_SPAdes_re-assembly_contigs.fa_assembly.RAST.CDS.1599.
- Pyruvate + UTP => UDP + Phosphoenolpyruvate + H+ in the cytosol. UTP:pyruvate 2-O-phosphotransferase (EC 2.7.1.40), encoded by bin25_SPAdes_re-assembly_contigs.fa_assembly.RAST.CDS.581_mRNA and bin25_SPAdes_re-assembly_contigs.fa_assembly.RAST.CDS.581.
- Pyruvate + CTP => Phosphoenolpyruvate + H+ + CDP in the cytosol. CTP:pyruvate 2-O-phosphotransferase (EC 2.7.1.40), encoded by bin25_SPAdes_re-assembly_contigs.fa_assembly.RAST.CDS.581_mRNA and bin25_SPAdes_re-assembly_contigs.fa_assembly.RAST.CDS.581.
- CTP + 1,2-diisoheptadecanoyl-sn-glycerol 3-phosphate => PPi + H+ + CDP-1,2-diisoheptadecanoylglycerol in the cytosol. isoheptadecanoyl-phosphatidate cytidylyltransferase (EC 2.7.7.41), encoded by bin25_SPAdes_re-assembly_contigs.fa_assembly.RAST.CDS.601_mRNA and bin25_SPAdes_re-assembly_contigs.fa_assembly.RAST.CDS.601.
- L-Serine + CDP-1,2-diisoheptadecanoylglycerol => CMP + 2 H+ + Diisoheptadecanoylphosphatidylserine in the cytosol. isoheptadecanoyl-CDPdiacylglycerol-serine O-phosphatidyltransferase (EC 2.7.8.8), encoded by bin25_SPAdes_re-assembly_contigs.fa_assembly.RAST.CDS.1539_mRNA and bin25_SPAdes_re-assembly_contigs.fa_assembly.RAST.CDS.1539.
- 2 H+ + Diisoheptadecanoylphosphatidylserine => CO2 + Diisoheptadecanoylphosphatidylethanolamine in the cytosol. isoheptadecanoyl-phosphatidylserine decarboxylase (EC 4.1.1.65), encoded by bin25_SPAdes_re-assembly_contigs.fa_assembly.RAST.CDS.1540_mRNA and bin25_SPAdes_re-assembly_contigs.fa_assembly.RAST.CDS.1540.
- O2 + 2 Isobutyryl-CoA => 2 H2O + 2 Methacrylyl-CoA in the cytosol. 2-Methylpropanoyl-CoA:oxygen 2,3-oxidoreductase (EC 1.3.99.2), encoded by bin25_SPAdes_re-assembly_contigs.fa_assembly.RAST.CDS.54 and bin25_SPAdes_re-assembly_contigs.fa_assembly.RAST.CDS.52 and bin25_SPAdes_re-assembly_contigs.fa_assembly.RAST.CDS.1880 and bin25_SPAdes_re-assembly_contigs.fa_assembly.RAST.CDS.1483.
- 6 H+ + Sulfite + 3 Cytochrome c2+ <=> 3 H2O + H2S + 3 Cytochrome c3+ in the cytosol. Sulfite reductase, cytochrome c3 type, encoded by bin25_SPAdes_re-assembly_contigs.fa_assembly.RAST.CDS.2147_mRNA and bin25_SPAdes_re-assembly_contigs.fa_assembly.RAST.CDS.2147.
- DsrC-disulfide-form + 2 Cytochrome c2+ <=> DsrC-L-Cysteine + 2 Cytochrome c3+ in the cytosol. sul00004_c, encoded by bin25_SPAdes_re-assembly_contigs.fa_assembly.RAST.CDS.2143_mRNA and bin25_SPAdes_re-assembly_contigs.fa_assembly.RAST.CDS.2146_mRNA and bin25_SPAdes_re-assembly_contigs.fa_assembly.RAST.CDS.2146 and bin25_SPAdes_re-assembly_contigs.fa_assembly.RAST.CDS.2142_mRNA and bin25_SPAdes_re-assembly_contigs.fa_assembly.RAST.CDS.2145_mRNA and bin25_SPAdes_re-assembly_contigs.fa_assembly.RAST.CDS.2145 and bin25_SPAdes_re-assembly_contigs.fa_assembly.RAST.CDS.2143 and bin25_SPAdes_re-assembly_contigs.fa_assembly.RAST.CDS.2142.
- Sulfite + 3 DsrC-L-Cysteine + H+ <=> H2S + 3 DsrC-disulfide-form + 3 H2O in the cytosol. sul00003_c, encoded by bin25_SPAdes_re-assembly_contigs.fa_assembly.RAST.CDS.2147_mRNA and bin25_SPAdes_re-assembly_contigs.fa_assembly.RAST.CDS.2147.
- L-Lactate + DsrC-disulfide-form => DsrC-L-Cysteine + Pyruvate in the cytosol. sul00008_c, encoded by bin25_SPAdes_re-assembly_contigs.fa_assembly.RAST.CDS.1915_mRNA and bin25_SPAdes_re-assembly_contigs.fa_assembly.RAST.CDS.1915 and bin25_SPAdes_re-assembly_contigs.fa_assembly.RAST.CDS.1916 and bin25_SPAdes_re-assembly_contigs.fa_assembly.RAST.CDS.1916_mRNA.
- Formate + 2 H+ + Oxidized-Factor-F420 <=> CO2 + Reduced-Factor-F420 in the cytosol. [c0] (EC 1.17.98.3), encoded by bin25_SPAdes_re-assembly_contigs.fa_assembly.RAST.CDS.411 and bin25_SPAdes_re-assembly_contigs.fa_assembly.RAST.CDS.411_mRNA.
- Isopentenyldiphosphate + trans,trans,cis-Geranylgeranyl diphosphate => PPi + H+ + ditrans,dicis-Pentaprenyl diphosphate in the cytosol. trans,trans,cis-geranylgeranyl-diphosphate:isopentenyl-diphosphategeranylgeranylcistransferase (EC 2.5.1.-, 2.5.1.31), encoded by bin25_SPAdes_re-assembly_contigs.fa_assembly.RAST.CDS.602_mRNA and bin25_SPAdes_re-assembly_contigs.fa_assembly.RAST.CDS.602.
- Isopentenyldiphosphate + ditrans,dicis-Pentaprenyl diphosphate => PPi + H+ + ditrans,tricis-Hexaprenyl diphosphate in the cytosol. ditrans,dicis-pentaprenyl-diphosphate:isopentenyl-diphosphatepentaprenylcistransferase (EC 2.5.1.-, 2.5.1.31), encoded by bin25_SPAdes_re-assembly_contigs.fa_assembly.RAST.CDS.602_mRNA and bin25_SPAdes_re-assembly_contigs.fa_assembly.RAST.CDS.602.
- Isopentenyldiphosphate + ditrans,tricis-Hexaprenyl diphosphate => PPi + H+ + ditrans,tetracis-Heptaprenyl diphosphate in the cytosol. ditrans,tricis-hexaprenyl-diphosphate:isopentenyl-diphosphatehexaprenylcistransferase (EC 2.5.1.-, 2.5.1.31), encoded by bin25_SPAdes_re-assembly_contigs.fa_assembly.RAST.CDS.602_mRNA and bin25_SPAdes_re-assembly_contigs.fa_assembly.RAST.CDS.602.
- Isopentenyldiphosphate + ditrans,tetracis-Heptaprenyl diphosphate => PPi + H+ + ditrans,pentacis-Octaprenyl diphosphate in the cytosol. ditrans,tetracis-heptaprenyl-diphosphate:isopentenyl-diphosphateheptaprenylcistransferase (EC 2.5.1.-, 2.5.1.31), encoded by bin25_SPAdes_re-assembly_contigs.fa_assembly.RAST.CDS.602_mRNA and bin25_SPAdes_re-assembly_contigs.fa_assembly.RAST.CDS.602.
- Isopentenyldiphosphate + ditrans,pentacis-Octaprenyl diphosphate => PPi + H+ + ditrans,hexacis-Nonaprenyl diphosphate in the cytosol. ditrans,pentacis-octaprenyl-diphosphate:isopentenyl-diphosphateoctaprenylcistransferase (EC 2.5.1.-, 2.5.1.31), encoded by bin25_SPAdes_re-assembly_contigs.fa_assembly.RAST.CDS.602_mRNA and bin25_SPAdes_re-assembly_contigs.fa_assembly.RAST.CDS.602.
- Isopentenyldiphosphate + ditrans,hexacis-Nonaprenyl diphosphate => PPi + H+ + all trans Decaprenyl diphosphate in the cytosol. ditrans,hexacis-nonaprenyl-diphosphate:isopentenyl-diphosphatenonaprenylcistransferase (EC 2.5.1.-, 2.5.1.31), encoded by bin25_SPAdes_re-assembly_contigs.fa_assembly.RAST.CDS.602_mRNA and bin25_SPAdes_re-assembly_contigs.fa_assembly.RAST.CDS.602.
- Isopentenyldiphosphate + all trans Decaprenyl diphosphate => PPi + H+ + Bactoprenyl diphosphate in the cytosol. di-trans,poly-cis-decaprenyl-diphosphate:isopentenyl-diphosphate undecaprenylcistransferase (EC 2.5.1.-, 2.5.1.31), encoded by bin25_SPAdes_re-assembly_contigs.fa_assembly.RAST.CDS.602_mRNA and bin25_SPAdes_re-assembly_contigs.fa_assembly.RAST.CDS.602.
- NADP + H+ + Reduced-flavodoxins <=> NADPH + Oxidized-flavodoxins in the cytosol. Flavodoxin--NADP(+) reductase (EC 1.18.1.2, 1.19.1.1), encoded by bin25_SPAdes_re-assembly_contigs.fa_assembly.RAST.CDS.2153 and bin25_SPAdes_re-assembly_contigs.fa_assembly.RAST.CDS.2153_mRNA.
- H2O + 5-Hydroxyisourate => CO2 + H+ + (R)-Allantoin in the cytosol. rxn04132, no gene assigned.
- H2O + 5-Hydroxyisourate => CO2 + H+ + Allantoin in the cytosol. rxn04133, no gene assigned.
- NH3 + Glyoxalate => H2O + Iminoglycine in the cytosol. RXN-13329, no gene assigned.
- Isopentenyldiphosphate + all-trans-Heptaprenyl diphosphate => Farnesylfarnesylgeraniol + PPi + H+ in the cytosol. rxn12008 (EC 2.5.1.-), no gene assigned.
- 2 Phosphatidylglycerol dioctadecanoyl => Glycerol + Stearoylcardiolipin (B. subtilis) in the cytosol. stearoyl-cardiolipin synthase, no gene assigned.
- ATP + H2CO3 + AIR => ADP + Phosphate + H+ + 5'-Phosphoribosyl-4-carboxy-5-aminoimidazole in the cytosol. NCAIR synthetase and NCAIR mutase, no gene assigned.
- Acetyl-CoA + Carboxybiotin-carboxyl-carrier protein => Malonyl-CoA + Holo-[carboxylase] in the cytosol. Acetyl-CoA:carbon-dioxide ligase (ADP-forming) (EC 6.4.1.2), no gene assigned.
- CoA + Indolepyruvate + Oxidizedferredoxin <=> CO2 + S-2-(Indol-3-yl)acetyl-CoA + Reducedferredoxin in the cytosol. 3-(indol-3-yl)pyruvate:ferredoxin oxidoreductase (decarboxylating,CoA-indole-acetylating) (EC 1.2.7.8), encoded by bin25_SPAdes_re-assembly_contigs.fa_assembly.RAST.CDS.1785_mRNA and bin25_SPAdes_re-assembly_contigs.fa_assembly.RAST.CDS.1140_mRNA and bin25_SPAdes_re-assembly_contigs.fa_assembly.RAST.CDS.1139 and bin25_SPAdes_re-assembly_contigs.fa_assembly.RAST.CDS.1786_mRNA and bin25_SPAdes_re-assembly_contigs.fa_assembly.RAST.CDS.1139_mRNA and bin25_SPAdes_re-assembly_contigs.fa_assembly.RAST.CDS.1786 and bin25_SPAdes_re-assembly_contigs.fa_assembly.RAST.CDS.1785 and bin25_SPAdes_re-assembly_contigs.fa_assembly.RAST.CDS.1140.
- 2 H+ + 2 Reducedferredoxin <=> 2 Oxidizedferredoxin + H2 in the cytosol. hydrogen:ferredoxin oxidoreductase (EC 1.12.7.2, 1.12.99.-), encoded by bin25_SPAdes_re-assembly_contigs.fa_assembly.RAST.CDS.2286_mRNA and bin25_SPAdes_re-assembly_contigs.fa_assembly.RAST.CDS.678_mRNA and bin25_SPAdes_re-assembly_contigs.fa_assembly.RAST.CDS.2286 and bin25_SPAdes_re-assembly_contigs.fa_assembly.RAST.CDS.678.
- O2 + 2 H2 => 2 H2O in the cytosol. Knallgas reaction, encoded by bin25_SPAdes_re-assembly_contigs.fa_assembly.RAST.CDS.1894_mRNA and bin25_SPAdes_re-assembly_contigs.fa_assembly.RAST.CDS.1894.